Bacterial chemotaxis - Sphingopyxis sp. MG
KEGG pathway spho02030
Organism: Sphingopyxis sp. MG (Prokaryotes > Bacteria > Alphaproteobacteria > Sphingopyxis)
The steps and any description are KEGG's general ones. This genome's genes are matched to them by orthology.
Class: Cellular Processes > Cell motility

[Interactions and regulation (reference wiring, genes placed by orthology)]
  C3E99_10145 [cheA] activates C3E99_10135 [cheY] and C3E99_10130 [cheB] by phosphorylation.
  C3E99_10130 [cheB] activates and inhibits C3E99_11120 [mcp] by demethylation.
  C3E99_11120 [mcp] activates the complex of C3E99_10140 [cheW] + C3E99_10145 [cheA].
  C3E99_10135 [cheY] acts indirectly on the complex of fliN + C3E99_16905 [fliM] + fliG.
  The complex of fliN + C3E99_16905 [fliM] + fliG acts indirectly on the complex of motA + C3E99_16955 [motB].
  C3E99_10125 [cheR] activates and inhibits C3E99_11120 [mcp] by methylation.
  fliN inhibits C3E99_10135 [cheY] by dephosphorylation.

[Genes]
  C3E99_11120: chemotaxis protein [K03406]
  C3E99_10145: chemotaxis protein CheA [K03407; EC 2.7.13.3]
  C3E99_10140: chemotaxis protein CheW [K03408]
  C3E99_10135: response regulator [K03413]
  C3E99_10130: chemotaxis response regulator protein-glutamate methylesterase [K03412; EC 3.1.1.61, 3.5.1.44]
  C3E99_10125: protein-glutamate O-methyltransferase CheR [K00575; EC 2.1.1.80]
  fliG (C3E99_16875): flagellar motor switch protein FliG [K02410]
  C3E99_16905: hypothetical protein [K02416]
  fliN (C3E99_16910): flagellar motor switch protein FliN [K02417]
  motA (C3E99_16960): flagellar motor stator protein MotA [K02556]
  C3E99_16955: flagellar motor protein MotB [K02557]
